L-lysine biosynthesis I in Bilophila wadsworthia ATCC 49260
Subsystem of Generated by homology with MetaCyc database (JunGeng/Microbiota-D3), a genome-scale metabolic model of Bilophila wadsworthia ATCC 49260. It holds 6 reactions and 7 genes.

1. 4-hydroxy-tetrahydrodipicolinate synthase, EC 4.3.3.7
   L-aspartate 4-semialdehyde + pyruvate => (2S,4S)-4-hydroxy-2,3,4,5-tetrahydrodipicolinate + H+ + H2O  (system)
   Genes: dapA [WP_005027894.1] or WP_029435659.1
   Evidence: PMID 20503968

2. 4-hydroxy-tetrahydrodipicolinate reductase, EC 1.17.1.8
   (2S,4S)-4-hydroxy-2,3,4,5-tetrahydrodipicolinate + NADH-P-OR-NOP + H+ => (S)-2,3,4,5-tetrahydrodipicolinate + NAD(P)+ + H2O  (system)
   Genes: dapB [WP_005026765.1]
   Evidence: PMID 4378965

3. diaminopimelate epimerase, EC 5.1.1.7
   L,L-diaminopimelate <=> meso-diaminopimelate  (system)
   Genes: WP_029436714.1

4. diaminopimelate decarboxylase, EC 4.1.1.20
   meso-diaminopimelate + H+ => CO2 + L-lysine  (system)
   Genes: WP_029435851.1

5. aspartate kinase;aspartokinase, EC 2.7.2.4
   ATP + L-aspartate => ADP + L-aspartyl-4-phosphate  (system)
   Genes: WCP94_RS04505 [WP_005030572.1]

6. aspartate semialdehyde dehydrogenase;aspartate-beta-semialdehyde dehydrogenase;aspartate-semialdehyde dehydrogenase, EC 1.2.1.11
   L-aspartate 4-semialdehyde + NADP+ + phosphate <=> L-aspartyl-4-phosphate + NADPH + H+  (system)
   Genes: WP_029436361.1